Rhodopseudomonas_palustris_CGA009_SEED_model (yms-xjtu/gsmmv1): Thiamine metabolism
Organism: Rhodopseudomonas palustris CGA009
5 reactions and 2 genes.
The model file names no subsystems; reactions are grouped by the subsystem or pathway that their identifiers have in BiGG, VMH, KEGG or MetaCyc, so a group may be only a fragment of its pathway.

reaction | equation | compartment | EC | gene rule | PMID
thiamin phosphatase, extracellular | Phosphate + Thiamin <=> H2O + Thiamine phosphate | cytosol_0 | 3.1.3.-, 3.1.3.100, 3.1.3.2 | TX73_RS23840 | -
ATP:thiamin-phosphate phosphotransferase | ATP + H+ + Thiamine phosphate => ADP + TPP | cytosol_0 | 2.7.4.16 | unknown gene | -
1-Deoxy-D-xylulose-5-phosphate pyruvate-lyase (carboxylating) | Pyruvate + H+ + Glyceraldehyde3-phosphate => CO2 + 1-deoxy-D-xylulose5-phosphate | cytosol_0 | 2.2.1.7 | TX73_RS04890 | -
ATP:4-amino-2-methyl-5-phosphomethylpyrimidine phosphotransferase | H+ + ATP + 4-Amino-5-phosphomethyl-2-methylpyrimidine => 4-Amino-2-methyl-5-diphosphomethylpyrimidine + ADP | cytosol_0 | 2.7.4.7 | unknown gene | -
2 methyl 4 amino 5 hydroxymethylpyrimidine diphosphate 4 methyl 5 2 phosphoethyl thiazole 2 methyl 4 aminopyridine 5 methenyltransferase | 4-Methyl-5--2-phosphoethyl-thiazole + 4-Amino-2-methyl-5-diphosphomethylpyrimidine => Thiamine phosphate + PPi | cytosol_0 | 2.5.1.3 | unknown gene | -